L-methionine biosynthesis II (plants) in an organism or community that the file does not name
Subsystem of filtered-Reactions.tbl (DriesClose/Validation-PaRMMoSaHN), a genome-scale metabolic model of an organism or community that the file does not name. It holds 19 reactions and 5 genes.

reaction | equation | compartment | EC | gene rule | PMID
ATP:L-homoserine O-phosphotransferase | ATP + L-Homoserine => H+ + ADP + O-Phospho-L-homoserine | cytosol | 2.7.1.39 | EABAIN_06185 | -
O-phosphorylhomoserine:selenocysteine Se-(3-amino-3-carboxypropyl)transferase | O-Phospho-L-homoserine + Selenocysteine => Phosphate + Selenocystathionine | cytosol | 2.5.1.48 | EABAIN_00305 or EABAIN_04230 or EABAIN_10765 | -
Selenocystathionine L-homocysteine-lyase (deaminating) | H2O + Selenocystathionine => Pyruvate + NH3 + Selenohomocysteine | cytosol | 4.4.1.13, 4.4.1.6, 4.4.1.8 | EABAIN_00305 or EABAIN_04230 | -
L-Cystine L-Cysteine-lyase (deaminating) | H2O + L-Cystine <=> Pyruvate + NH3 + Thiocysteine | cytosol | 4.4.1.1, 4.2.1.15 | EABAIN_00305 or EABAIN_04230 or EABAIN_10765 | -
5-methyltetrahydropteroyltri-L-glutamate:L-selenohomocysteine Se-methyltransferase | 5-Methyltetrahydropteroyltri-L-glutamate + Selenohomocysteine <=> Tetrahydropteroyltri-L-glutamate + Selenomethionine | cytosol | 2.1.1.14 | EABAIN_06750 | -
O-Acetylhomoserine succinate-lyase (adding cysteine) | Selenocysteine + O-Acetylhomoserine <=> H+ + Acetate + Selenocystathionine | cytosol | 2.5.1.48 | EABAIN_00305 or EABAIN_04230 or EABAIN_10765 | -
O-Acetyl-L-homoserine succinate-lyase (adding cysteine) | O-Acetyl-L-homoserine + L-Cysteine <=> H+ + Acetate + Cystathionine | cytosol | 2.5.1.48 | EABAIN_00305 or EABAIN_04230 or EABAIN_10765 | -
Cystathionine L-homocysteine-lyase (deaminating) | H2O + Cystathionine => Pyruvate + NH3 + Homocysteine | cytosol | 4.4.1.13, 4.4.1.6, 4.4.1.8 | EABAIN_00305 or EABAIN_04230 | -
5-Methyltetrahydropteroyltri-L-glutamate:L-homocysteine S-methyltransferase | Homocysteine + 5-Methyltetrahydropteroyltri-L-glutamate => L-Methionine + Tetrahydropteroyltri-L-glutamate | cytosol | 2.1.1.14 | EABAIN_06750 | -
O4-succinyl-L-homoserine:hydrogen sulfide S-(3-amino-3-carboxypropyl)transferase | H2S + O-Succinyl-L-homoserine <=> Homocysteine + Succinate | cytosol | 2.5.1.48 | EABAIN_00305 or EABAIN_04230 or EABAIN_10765 | -
O-Succinyl-L-homoserine succinate-lyase (adding cysteine) | H+ + Cystathionine + Succinate <=> L-Cysteine + O-Succinyl-L-homoserine | cytosol | 2.5.1.48 | EABAIN_00305 or EABAIN_04230 or EABAIN_10765 | -
L-Cysteine hydrogen-sulfide-lyase (deaminating; pyruvate-forming) | H2O + L-Cysteine => H+ + Pyruvate + NH3 + H2S | cytosol | 4.4.1.1, 4.2.1.15 | EABAIN_00305 or EABAIN_04230 or EABAIN_10765 | -
O-Succinyl-L-homoserine succinate-lyase (adding cysteine) | L-Cysteine + O-Succinyl-L-homoserine <=> H+ + Succinate + (2R)-2-azaniumyl-4-{[(2R)-2-azaniumyl-2-carboxylatoethyl]sulfanyl}butanoate | cytosol | 2.5.1.48 | EABAIN_00305 or EABAIN_04230 or EABAIN_10765 | -
O4-succinyl-L-homoserine:L-selenocysteine Se-(3-amino-3-carboxypropyl)transferase | Selenocysteine + O-Succinylhomoserine <=> H+ + Succinate + Selenocystathionine | cytosol | 2.5.1.48 | EABAIN_00305 or EABAIN_04230 or EABAIN_10765 | -
O-phosphorylhomoserine:selenocysteine Se-(3-amino-3-carboxypropyl)transferase | Selenocysteine + O-Phosphorylhomoserine <=> Phosphate + H+ + Selenocystathionine | cytosol | 2.5.1.48 | EABAIN_00305 or EABAIN_04230 or EABAIN_10765 | -
L-cystathionine L-homocysteine-lyase (deaminating; pyruvate-forming) | H2O + (2R)-2-azaniumyl-4-{[(2R)-2-azaniumyl-2-carboxylatoethyl]sulfanyl}butanoate => Pyruvate + NH3 + Homocysteine | cytosol | 4.4.1.13, 4.4.1.6, 4.4.1.8 | EABAIN_00305 or EABAIN_04230 | -
O-succinylhomoserine lyase (methanethiol) | MTTL + O-Succinyl-L-homoserine => H+ + L-Methionine + Succinate | cytosol | 2.5.1.48 | EABAIN_00305 or EABAIN_04230 or EABAIN_10765 | -
S-Alkyl-L-cysteine alkylthiol-lyase (deaminating) | H2O + H+ + S-Alkyl-L-cysteine => Pyruvate + NH3 + Alkyl thiol | cytosol | 4.4.1.13, 4.4.1.6, 4.4.1.8 | EABAIN_00305 or EABAIN_04230 | -
RS-CH2-CH(NH3+)COO- thiol-lyase (deaminating) | H2O + H+ + S-Aryl-L-cysteine => Pyruvate + NH3 + RSH | cytosol | 4.4.1.13, 4.4.1.6, 4.4.1.8 | EABAIN_00305 or EABAIN_04230 | -